Tyrosine, Tryptophan, and Phenylalanine Metabolism in an organism or community that the file does not name
Subsystem of Model Exported from COBRA Toolbox (Apolinario8/UC_projeto), a genome-scale metabolic model of an organism or community that the file does not name. It holds 3 reactions and 4 genes.
The model file names no subsystems; reactions are grouped by the subsystem or pathway that their identifiers have in BiGG, VMH, KEGG or MetaCyc, so a group may be only a fragment of its pathway.

1. 3-dehydroquinate synthase, EC 4.2.3.4
   2-Dehydro-3-deoxy-D-arabino-heptonate 7-phosphate => 3-Dehydroquinate + Phosphate  (chloroplast)
   Genes: COBRAProtein549 [maker_Scaffold_474-snap-gene-0.116]

2. indole-3-glycerol-phosphate synthase, EC 4.1.1.48
   1-(2-Carboxyphenylamino)-1-deoxy-D-ribulose 5-phosphate + H+ => C'-(3-Indolyl)-glycerol 3-phosphate + CO2 + H2O  (chloroplast)
   Genes: COBRAProtein552 [maker_Scaffold_63-augustus-gene-0.32]

3. tyrosine transaminase, EC 2.6.1.1, 2.6.1.5, 2.6.1.57
   3-(4-Hydroxyphenyl)pyruvate + L-Glutamate => 2-Oxoglutarate + L-Tyrosine  (cytoplasm)
   Genes: COBRAProtein408 [maker_Scaffold_855-augustus-gene-0.28] or COBRAProtein73 [maker_Scaffold_1084-augustus-gene-0.39]

Genes: COBRAProtein549, COBRAProtein552, COBRAProtein408, COBRAProtein73